Lactobacillus johnsonii strain UMNLJ50 (Tjmoutinho/Lactobacillus): Thiamine metabolism
Organism: Lactobacillus johnsonii
6 reactions and 5 genes.
The model file names no subsystems; reactions are grouped by the subsystem or pathway that their identifiers have in BiGG, VMH, KEGG or MetaCyc, so a group may be only a fragment of its pathway.

1. ATP:thiamine diphosphotransferase (rxn00440_c), EC 2.7.6.2
   ATP + Thiamin <-> AMP + TPP + H+  (cytosol)
   Genes: 33959_._339_._peg_._1208

2. ATP:thiamin-phosphate phosphotransferase (rxn00438_c), EC 2.7.4.16
   ATP + H+ + Thiamine phosphate <-> ADP + TPP  (cytosol)
   Genes: 33959_._339_._peg_._1744

3. Thiamin hydrolase (rxn01537_c), EC 3.5.99.2
   H2O + Thiamin -> H+ + Toxopyrimidine + 4-Methyl-5--2-hydroxyethyl-thiazole  (cytosol)
   Genes: 33959_._339_._peg_._154

4. ATP:4-amino-5-hydroxymethyl-2-methylpyrimidine 5-phosphotransferase (rxn02484_c), EC 2.7.1.49
   ATP + Toxopyrimidine <-> ADP + H+ + 4-Amino-5-phosphomethyl-2-methylpyrimidine  (cytosol)
   Genes: 33959_._339_._peg_._1367

5. ATP:4-amino-2-methyl-5-phosphomethylpyrimidine phosphotransferase (rxn03108_c), EC 2.7.4.7
   ATP + H+ + 4-Amino-5-phosphomethyl-2-methylpyrimidine <-> ADP + 4-Amino-2-methyl-5-diphosphomethylpyrimidine  (cytosol)
   Genes: 33959_._339_._peg_._1367

6. 1-Deoxy-D-xylulose-5-phosphate pyruvate-lyase (carboxylating) (rxn03909_c), EC 2.2.1.7
   Pyruvate + H+ + Glyceraldehyde3-phosphate -> CO2 + 1-deoxy-D-xylulose5-phosphate  (cytosol)
   Genes: 33959_._339_._peg_._383

Genes: 33959_._339_._peg_._1367, 33959_._339_._peg_._1208, 33959_._339_._peg_._154, 33959_._339_._peg_._383, 33959_._339_._peg_._1744